TannulataAnkara (maureencarey/paradigm): Cell Envelope Biosynthesis
Organism: an organism or community that the file does not name
26 reactions and 5 genes.
The model file names no subsystems; reactions are grouped by the subsystem or pathway that their identifiers have in BiGG, VMH, KEGG or MetaCyc, so a group may be only a fragment of its pathway.

1. 3-oxoacyl-[acyl-carrier-protein] reductase (n-C12:0), EC 2.3.1.-, 2.3.1.86, 2.3.1.85, 1.1.1.100
   3-Oxododecanoyl-[acyl-carrier protein] + H+ + Nicotinamide adenine dinucleotide phosphate - reduced → (R)-3-Hydroxydodecanoyl-[acyl-carrier protein] + Nicotinamide adenine dinucleotide phosphate  (cytosol)
   Genes: TA10925-t26_1-p1

2. 3-oxoacyl-[acyl-carrier-protein] reductase (n-C14:1), EC 1.1.1.100
   3-oxo-cis-myristol-7-eoyl-[acyl-carrier protein] + H+ + Nicotinamide adenine dinucleotide phosphate - reduced → (R)-3-hydroxy-cis-myristol-7-eoyl-[acyl-carrier protein] + Nicotinamide adenine dinucleotide phosphate  (cytosol)
   Genes: TA10925-t26_1-p1

3. 3-oxoacyl-[acyl-carrier-protein] reductase (n-C16:1), EC 1.1.1.100
   3-oxo-cis-palm-9-eoyl-[acyl-carrier protein] + H+ + Nicotinamide adenine dinucleotide phosphate - reduced → (R)-3-hydroxy-cis-palm-9-eoyl-[acyl-carrier protein] + Nicotinamide adenine dinucleotide phosphate  (cytosol)
   Genes: TA10925-t26_1-p1

4. Acyl-[acyl-carrier-protein] synthetase  (n-C18:1)
   Acyl carrier protein + ATP + Octadecenoate (n-C18:1) → AMP + Cis-octadec-11-enoyl-[acyl-carrier protein] (n-C18:1) + Diphosphate  (cytosol)
   Genes: TA18970-t26_1-p1

5. Acyl-[acyl-carrier-protein] synthetase  (n-C18:0), EC 6.2.1.20
   Acyl carrier protein + ATP + Octadecanoate (n-C18:0) → AMP + Octadecanoyl-ACP (n-C18:0ACP) + Diphosphate  (cytosol)
   Genes: TA18970-t26_1-p1

6. Acyl-[acyl-carrier-protein] synthetase  (n-C8:0), EC 6.2.1.
   Acyl carrier protein + ATP + Octanoate (n-C8:0) → AMP + Octanoyl-ACP (n-C8:0ACP) + Diphosphate  (cytosol)
   Genes: TA18970-t26_1-p1

7. Mannose-1-phosphate guanylyltransferase (GDP), EC 2.7.7.22
   GDP + H+ + D-Mannose 1-phosphate → GDP-D-mannose + Phosphate  (cytosol)
   Genes: TA14300-t26_1-p1

8. 3-oxoacyl-[acyl-carrier-protein] reductase (n-C14:0), EC 2.3.1.-, 2.3.1.86, 2.3.1.85, 1.1.1.100
   3-Oxotetradecanoyl-[acyl-carrier protein] + H+ + Nicotinamide adenine dinucleotide phosphate - reduced → (R)-3-Hydroxytetradecanoyl-[acyl-carrier protein] + Nicotinamide adenine dinucleotide phosphate  (cytosol)
   Genes: TA10925-t26_1-p1

9. 3-oxoacyl-[acyl-carrier-protein] reductase (n-C8:0), EC 2.3.1.-, 2.3.1.86, 2.3.1.85, 1.1.1.100
   3-Oxooctanoyl-[acyl-carrier protein] + H+ + Nicotinamide adenine dinucleotide phosphate - reduced → (R)-3-Hydroxyoctanoyl-[acyl-carrier protein] + Nicotinamide adenine dinucleotide phosphate  (cytosol)
   Genes: TA10925-t26_1-p1

10. Acyl-[acyl-carrier-protein] synthetase (n-C14:0), EC 6.2.1.20
   Acyl carrier protein + ATP + Tetradecanoate (n-C14:0) → AMP + Myristoyl-ACP (n-C14:0ACP) + Diphosphate  (cytosol)
   Genes: TA18970-t26_1-p1

11. Acyl-[acyl-carrier-protein] synthetase  (n-C16:0), EC 6.2.1.20
   Acyl carrier protein + ATP + Hexadecanoate (n-C16:0) → AMP + Palmitoyl-ACP (n-C16:0ACP) + Diphosphate  (cytosol)
   Genes: TA18970-t26_1-p1

12. Acyl-[acyl-carrier-protein] synthetase  (n-C16:1)
   Acyl carrier protein + ATP + Hexadecenoate (n-C16:1) → AMP + Cis-hexadec-9-enoyl-[acyl-carrier protein] (n-C16:1) + Diphosphate  (cytosol)
   Genes: TA18970-t26_1-p1

13. Acyl-[acyl-carrier-protein] synthetase  (n-C12:0), EC 6.2.1.
   Acyl carrier protein + ATP + Dodecanoate (n-C12:0) → AMP + Dodecanoyl-ACP (n-C12:0ACP) + Diphosphate  (cytosol)
   Genes: TA18970-t26_1-p1

14. 3-oxoacyl-[acyl-carrier-protein] reductase (n-C12:1), EC 1.1.1.100
   3-oxo-cis-dodec-5-enoyl-[acyl-carrier protein] + H+ + Nicotinamide adenine dinucleotide phosphate - reduced → (R)-3-hydroxy-cis-dodec-5-enoyl-[acyl-carrier protein] + Nicotinamide adenine dinucleotide phosphate  (cytosol)
   Genes: TA10925-t26_1-p1

15. 3-oxoacyl-[acyl-carrier-protein] reductase (n-C16:0), EC 2.3.1.-, 2.3.1.86, 2.3.1.85, 1.1.1.100
   3-Oxohexadecanoyl-[acyl-carrier protein] + H+ + Nicotinamide adenine dinucleotide phosphate - reduced → R-3-hydroxypalmitoyl-[acyl-carrier protein] + Nicotinamide adenine dinucleotide phosphate  (cytosol)
   Genes: TA10925-t26_1-p1

16. 3-oxoacyl-[acyl-carrier-protein] reductase (n-C18:0), EC 1.1.1.100
   3-Oxooctadecanoyl-[acyl-carrier protein] + H+ + Nicotinamide adenine dinucleotide phosphate - reduced → (R)-3-Hydroxyoctadecanoyl-[acyl-carrier protein] + Nicotinamide adenine dinucleotide phosphate  (cytosol)
   Genes: TA10925-t26_1-p1

17. Glucose-1-phosphate thymidylyltransferase, EC 2.7.7.24
   DTTP + D-Glucose 1-phosphate + H+ → DTDPglucose + Diphosphate  (cytosol)
   Genes: TA14300-t26_1-p1

18. Phosphoglucosamine mutase, EC 5.4.2.10
   D-Glucosamine 1-phosphate → D-Glucosamine 6-phosphate  (cytosol)
   Genes: TA15865-t26_1-p1

19. 3-oxoacyl-[acyl-carrier-protein] reductase (n-C10:0), EC 2.3.1.-, 2.3.1.86, 2.3.1.85, 1.1.1.100
   3-Oxodecanoyl-[acyl-carrier protein] + H+ + Nicotinamide adenine dinucleotide phosphate - reduced → (R)-3-Hydroxydecanoyl-[acyl-carrier protein] + Nicotinamide adenine dinucleotide phosphate  (cytosol)
   Genes: TA10925-t26_1-p1

20. 3-oxoacyl-[acyl-carrier-protein] reductase (n-C18:1), EC 1.1.1.100
   3-oxo-cis-vacc-11-enoyl-[acyl-carrier protein] + H+ + Nicotinamide adenine dinucleotide phosphate - reduced → (R)-3-hydroxy-cis-vacc-11-enoyl-[acyl-carrier protein] + Nicotinamide adenine dinucleotide phosphate  (cytosol)
   Genes: TA10925-t26_1-p1

21. 3-oxoacyl-[acyl-carrier-protein] reductase (n-C4:0), EC 1.1.1.100
   Acetoacetyl-ACP + H+ + Nicotinamide adenine dinucleotide phosphate - reduced → (3R)-3-Hydroxyacyl-[acyl-carrier protein] + Nicotinamide adenine dinucleotide phosphate  (cytosol)
   Genes: TA10925-t26_1-p1

22. 3-oxoacyl-[acyl-carrier-protein] reductase (n-C6:0), EC 2.3.1.-, 2.3.1.86, 2.3.1.85, 1.1.1.100
   3-Oxohexanoyl-[acyl-carrier protein] + H+ + Nicotinamide adenine dinucleotide phosphate - reduced → (R)-3-Hydroxyhexanoyl-[acyl-carrier protein] + Nicotinamide adenine dinucleotide phosphate  (cytosol)
   Genes: TA10925-t26_1-p1

23. Acyl-[acyl-carrier-protein] synthetase  (n-C10:0), EC 6.2.1.20
   Acyl carrier protein + ATP + Decanoate (n-C10:0) → AMP + Decanoyl-ACP (n-C10:0ACP) + Diphosphate  (cytosol)
   Genes: TA18970-t26_1-p1

24. Glutamine-fructose-6-phosphate transaminase, EC 2.6.1.16
   D-Fructose 6-phosphate + L-Glutamine → D-Glucosamine 6-phosphate + L-Glutamate  (cytosol)
   Genes: TA15930-t26_1-p1

25. Fatty-acid-CoA thioesterase (tetradecenoate)
   H2O + Tetradecenoyl-CoA (n-C14:1CoA) → Coenzyme A + H+ + Tetradecenoate (n-C14:1)  (cytosol)

26. Acyl-[acyl-carrier-protein] synthetase  (n-C14:1), EC 6.2.1.20
   Acyl carrier protein + ATP + Tetradecenoate (n-C14:1) → AMP + Diphosphate + Cis-tetradec-7-enoyl-[acyl-carrier protein] (n-C14:1)  (cytosol)
   Genes: TA18970-t26_1-p1